Generic genome-scale metabolic model of Homo sapiens (QuantitativeBiology/ai-hackathon-humangem): Starch and sucrose metabolism
Organism: Homo sapiens
38 reactions and 28 genes.

- glycogenin G4G7 + 8 H2O -> 8 glucose + Glycogen, Structure 4 (Glycogenin-1,6-{2[1,4-Glc], [1,4-Glc]}) in the extracellular. Alpha-Amylase, Extracellular (Glygn2 -> Glygn4) (EC 3.2.1.1), encoded by SLC3A2 or AMY1B or AMY1C or AMY1A or AMY2B or AMY2A.
- H2O + Glycogen, Structure 4 (Glycogenin-1,6-{2[1,4-Glc], [1,4-Glc]}) -> glucose + Glycogen, Structure 5 (Glycogenin-2[1,4-Glc]) in the extracellular. Oligo-1, 6-Glucosidase (Glygn4 -> Glygn5), Extracellular (EC 3.2.1.10), encoded by SI.
- H2O + trehalose -> 2 glucose in the cytosol. Alpha, Alpha-Trehalase (EC 3.2.1.28), encoded by TREH or PGGHG.
- H2O + UDP-glucose -> glucose-1-phosphate + 2 H+ + UMP in the extracellular. UDPglucose Pyrophosphohydrolase (EC 3.6.1.45), encoded by ENPP3 or ENPP1. PMID 11579996, 11946484, 12429023, 12846830, 1315502, 2822037, 2848456, 3001038, 4403504, 7532398, 7860751, 8001561.
- H2O + 2 NAD+ + UDP-glucose -> 3 H+ + 2 NADH + UDP-glucuronate in the cytosol. UDP-glucose:NAD+ 6-oxidoreductase (EC 1.1.1.22), encoded by UGDH. PMID 9737970, 9850599.
- H2O + trehalose -> 2 glucose in the extracellular. alpha,alpha-trehalose glucohydrolase (EC 3.2.1.28), encoded by TREH. PMID 5125320, 8222277, 8773341, 9427547.
- H2O + maltodecaose -> fructose + maltononaose in the cytosol. alpha-amylase (maltodecaose) (EC 3.2.1.1), encoded by LYZL1 or AMY2B or AMY2A.
- 2 H2O + maltononaose -> 2 fructose + maltoheptaose in the cytosol. alpha-amylase (maltononaose) (EC 3.2.1.1), encoded by LYZL1 or AMY1B or AMY1C or AMY1A or AMY2B or AMY2A.
- H2O + maltoheptaose -> fructose + maltohexaose in the cytosol. alpha-amylase (maltoheptaose) (EC 3.2.1.1), encoded by LYZL1 or AMY2B or AMY2A.
- H2O + maltohexaose -> fructose + maltopentaose in the cytosol. alpha-amylase (maltohexaose) (EC 3.2.1.1), encoded by LYZL1 or AMY2B or AMY2A.
- H2O + maltopentaose -> fructose + maltotetraose in the cytosol. alpha-amylase (maltopentaose) (EC 3.2.1.1), encoded by LYZL1 or AMY2B or AMY2A.
- H2O + maltotetraose -> fructose + maltotriose in the cytosol. alpha-amylase (maltotetraose) (EC 3.2.1.1), encoded by LYZL1 or AMY2B or AMY2A.
- H2O + maltotriose -> fructose + maltose in the cytosol. alpha-amylase (maltotriose) (EC 3.2.1.1), encoded by LYZL1 or AMY2B or AMY2A.
- H2O + maltose -> 2 fructose in the cytosol. alpha-amylase (maltose) (EC 3.2.1.1), encoded by LYZL1 or AMY2B or AMY2A.
- H2O + maltose -> 2 glucose in the cytosol. maltose glucohydrolase (EC 3.2.1.20), encoded by GANC or MGAM.
- H2O + maltotriose -> glucose + maltose in the cytosol. alpha-glucosidase (maltotriose) (EC 3.2.1.20), encoded by GANC or MGAM.
- H2O + maltodecaose -> glucose + maltononaose in the extracellular. alpha-amylase (maltodecaose) (EC 3.2.1.1), encoded by LYZL1 or AMY1B or AMY1C or AMY1A or AMY2B or AMY2A.
- 2 H2O + maltononaose -> 2 glucose + maltoheptaose in the extracellular. alpha-amylase (maltononaose) (EC 3.2.1.1), encoded by LYZL1 or AMY1B or AMY1C or AMY1A or AMY2B or AMY2A.
- H2O + maltoheptaose -> glucose + maltohexaose in the extracellular. alpha-amylase (maltoheptaose) (EC 3.2.1.1), encoded by LYZL1 or AMY1B or AMY1C or AMY1A or AMY2B or AMY2A.
- H2O + maltohexaose -> glucose + maltopentaose in the extracellular. alpha-amylase (maltohexaose) (EC 3.2.1.1), encoded by LYZL1 or AMY1B or AMY1C or AMY1A or AMY2B or AMY2A.
- H2O + maltopentaose -> glucose + maltotetraose in the extracellular. alpha-amylase (maltopentaose) (EC 3.2.1.1), encoded by LYZL1 or AMY1B or AMY1C or AMY1A or AMY2B or AMY2A.
- H2O + maltotetraose -> glucose + maltotriose in the extracellular. alpha-amylase (maltotetraose) (EC 3.2.1.1), encoded by LYZL1 or AMY1B or AMY1C or AMY1A or AMY2B or AMY2A.
- H2O + maltotriose -> glucose + maltose in the extracellular. alpha-amylase (maltotriose) (EC 3.2.1.1), encoded by LYZL1 or AMY1B or AMY1C or AMY1A or AMY2B or AMY2A.
- H2O + maltose -> 2 glucose in the extracellular. maltose glucohydrolase (EC 3.2.1.20), encoded by GAA or GANC or MGAM. PMID 1885588, 2141837, 3128290, 6362728, 7358666.
- 8 H2O + starch structure 1 -> 8 glucose + starch structure 2 in the extracellular. 1,4-alpha-D-Glucan glucohydrolase (EC 3.2.1.3), encoded by MGAM.
- H2O + starch structure 2 -> glucose + maltose in the extracellular. sucrase-isomaltase (starch structure 2) (EC 3.2.1.10), encoded by SI.
- H2O + maltotriose -> glucose + maltose in the lysosome. alpha glucosidase (maltotriose) (EC 3.2.1.20), encoded by GAA.
- H2O + maltose -> 2 glucose in the lysosome. maltose glucohydrolase (EC 3.2.1.20), encoded by GAA.
- UDP-glucose -> H+ + UDP + glycogen in the cytosol. glycogen(starch) synthase (UDP-glucose) (EC 2.4.1.11), encoded by GYS1 or GYS2 or PPP1R3C or PPP1R3B.
- glycogenin G4G4 + H2O -> glucose + glycogenin G7 in the cytosol. Glycogen Debranching Enzyme (EC 3.2.1.33), encoded by AGL. PMID 1374391.
- glycogenin G7 + 7 Pi -> 7 glucose-1-phosphate + glycogenin in the cytosol. glycogen phosphorylase (glycogenin G7) (EC 2.4.1.1), encoded by PYGM or PYGL or PYGB. PMID 12133002, 4475632, 5810070.
- 1,3-bisphospho-D-glycerate + glucose-1-phosphate -> 3-phospho-D-glycerate + glucose-1,6-bisphosphate in the cytosol. 3-phospho-D-glyceroyl-phosphate:alpha-D-glucose-1-phosphate 6-phosphotransferase (EC 2.7.1.106), encoded by PGM2L1.
- glycogenin + 8 UDP-glucose -> glycogenin G8 + 8 H+ + 8 UDP in the cytosol. UDP-alpha-D-glucose:glycogenin alpha-D-glucosyltransferase (EC 2.4.1.186), encoded by GYG2 or GYG1. PMID 12133002, 4475632, 5810070.
- glycogenin G8 + 3 UDP-glucose -> glycogenin G11 + 3 H+ + 3 UDP in the cytosol. glycogen(starch) synthase (glycogenin G8) (EC 2.4.1.11), encoded by GYG2 or GYS1 or GYS2 or GYG1. PMID 12133002, 4475632, 5810070.
- glycogenin G11 -> glycogenin G4G7 in the cytosol. 1,4-alpha-glucan branching enzyme (glycogenin G11) (EC 2.4.1.18), encoded by GBE1. PMID 12133002, 4475632, 5810070.
- glycogenin G4G7 + 3 Pi -> 3 glucose-1-phosphate + glycogenin G4G4 in the cytosol. glycogen phosphorylase (glycogenin G4G7) (EC 2.4.1.1), encoded by PYGM or PYGL or PYGB. PMID 12133002, 4475632, 5810070.
- glycogenin G4G4 -> glycogenin G7G1 in the cytosol. amylo-alpha-1, 6-glucosidase, 4-alpha-glucanotransferase (glycogenin G4G4) (EC 2.4.1.25), encoded by AGL. PMID 12133002, 4475632, 5810070.
- glycogenin G7G1 + H2O -> glucose + glycogenin G7 in the cytosol. amylo-alpha-1, 6-glucosidase, 4-alpha-glucanotransferase (glycogenin G7G1) (EC 3.2.1.33), encoded by AGL. PMID 12133002, 4475632, 5810070.